gapfilled_cpd00254_c0 (C-CoMP-STC/GEM-mit1002): Citrate cycle (TCA cycle)
Organism: an organism or community that the file does not name
12 reactions and 12 genes.
The model file names no subsystems; reactions are grouped by the subsystem or pathway that their identifiers have in BiGG, VMH, KEGG or MetaCyc, so a group may be only a fragment of its pathway.

1. (S)-malate:NAD+ oxidoreductase, EC 1.1.1.299, 1.1.1.37
   NAD + L-Malate <=> NADH + Oxaloacetate + H+  (cytosol)
   Genes: 3380

2. acetyl-CoA:oxaloacetate C-acetyltransferase (thioester-hydrolysing), EC 2.3.3.1, 2.3.3.16, 2.3.3.3
   H2O + Acetyl-CoA + Oxaloacetate => CoA + H+ + Citrate  (cytosol)
   Genes: 1864

3. citrate hydro-lyase (cis-aconitate-forming), EC 4.2.1.3, 4.2.1.4
   Citrate <=> H2O + cis-Aconitate  (cytosol)
   Genes: 747 or 754 or 362

4. isocitrate hydro-lyase (cis-aconitate-forming), EC 4.2.1.3
   Isocitrate <=> H2O + cis-Aconitate  (cytosol)
   Genes: 747 or 754 or 362

5. Succinate:CoA ligase (ADP-forming), EC 6.2.1.5
   ATP + CoA + Succinate => ADP + Phosphate + Succinyl-CoA  (cytosol)
   Genes: 1872 and 1871

6. succinyl-CoA:enzyme N6-(dihydrolipoyl)lysine S-succinyltransferase, EC 2.3.1.61
   Succinyl-CoA + Dihydrolipoamide <=> CoA + S-Succinyldihydrolipoamide  (cytosol)
   Genes: 1870

7. 3-Carboxy-1-hydroxypropyl-ThPP:lipoamde, EC 1.2.4.2
   Lipoamide + 3-Carboxy-1-hydroxypropyl-ThPP <=> TPP + S-Succinyldihydrolipoamide  (cytosol)
   Genes: 1869

8. 2-Oxoglutarate:Thiamin diphosphate 2-oxidoreductase(decarboxylating, EC 1.2.4.2
   2-Oxoglutarate + TPP + H+ => CO2 + 3-Carboxy-1-hydroxypropyl-ThPP  (cytosol)
   Genes: 1869

9. (S)-malate hydro-lyase (fumarate-forming), EC 4.2.1.2
   L-Malate <=> H2O + Fumarate  (cytosol)
   Genes: 1930 or 3061

10. Isocitrate:NADP+ oxidoreductase (decarboxylating), EC 1.1.1.42
   NADP + Isocitrate <=> NADPH + H+ + Oxalosuccinate  (cytosol)
   Genes: 1754

11. oxalosuccinate carboxy-lyase (2-oxoglutarate-forming), EC 1.1.1.42, 4.1.1.-
   H+ + Oxalosuccinate => CO2 + 2-Oxoglutarate  (cytosol)
   Genes: 1754

12. Isocitrate:NAD+ oxidoreductase (decarboxylating), EC 1.1.1.286, 1.1.1.41
   NAD + Isocitrate => NADH + CO2 + 2-Oxoglutarate  (cytosol)